# Cardiolipin Biosynthesis CL(15:0/i-16:0/i-18:0/i-22:0) (SMP0279692)

Organism: Mus musculus
Category: Metabolite Pathway / Metabolic
Propagated by homology from SMP0205324

## Summary
Cardiolipin (CL) is an important component of the inner mitochondrial membrane where it constitutes about 20% of the total lipid composition. It is essential for the optimal function of numerous enzymes that are involved in mitochondrial energy metabolism (Wikipedia). Cardiolipin biosynthesis occurs mainly in the mitochondria, but there also exists an alternative synthesis route for CDP-diacylglycerol that takes place in the endoplasmic reticulum. This second route may supplement this pathway. All membrane-localized enzymes are coloured dark green in the image. First, dihydroxyacetone phosphate (or glycerone phosphate) from glycolysis is used by the cytosolic enzyme glycerol-3-phosphate dehydrogenase [NAD(+)] to synthesize sn-glycerol 3-phosphate. Second, the mitochondrial outer membrane enzyme glycerol-3-phosphate acyltransferase esterifies an acyl-group to the sn-1 position of sn-glycerol 3-phosphate to form 1-acyl-sn-glycerol 3-phosphate (lysophosphatidic acid or LPA). Third, the enzyme 1-acyl-sn-glycerol-3-phosphate acyltransferase converts LPA into phosphatidic acid (PA or 1,2-diacyl-sn-glycerol 3-phosphate) by esterifying an acyl-group to the sn-2 position of the glycerol backbone. PA is then transferred to the inner mitochondrial membrane to continue cardiolipin synthesis. Fourth, magnesium-dependent phosphatidate cytidylyltransferase catalyzes the conversion of PA into CDP-diacylglycerol. Fifth, CDP-diacylglycerol--glycerol-3-phosphate 3-phosphatidyltransferase synthesizes phosphatidylglycerophosphate (PGP). Sixth, phosphatidylglycerophosphatase and protein-tyrosine phosphatase dephosphorylates PGP to form phosphatidylglycerol (PG). Last, cardiolipin synthase catalyzes the synthesis of cardiolipin by transferring a phosphatidyl group from a second CDP-diacylglycerol to PG. It requires a divalent metal cation cofactor.